A KEGG organism pathway
Organism: Sphingobium wenxiniae (Prokaryotes > Bacteria > Alphaproteobacteria > Sphingobium)
Projected from a reference pathway through KEGG orthologs, so not all of it need apply to this organism.

Reaction sequence 1:
(1) Nitrate => Nitrite. Nitrite + Acceptor + H2O <=> Nitrate + Reduced acceptor (R00798, EC 1.7.99.-). Catalysed by assimilatory nitrate reductase catalytic subunit: ATN00_05595.
(2) Nitrite => Ammonia. Ammonia + 3 NAD+ + 2 H2O <=> Nitrite + 3 NADH + 3 H+ (R00787, EC 1.7.1.4). Catalysed by nitrite reductase [NAD(P)H] small subunit: ATN00_05600; nitrite reductase [NAD(P)H] large subunit: ATN00_05605. Alternatively: Ammonia + 3 NADP+ + 2 H2O <=> Nitrite + 3 NADPH + 3 H+ (R00789, EC 1.7.1.4). Catalysed by nitrite reductase [NAD(P)H] small subunit: ATN00_05600; nitrite reductase [NAD(P)H] large subunit: ATN00_05605.

Further reactions:
* Nitric oxide => Nitrous oxide. 2 Nitric oxide + 2 Ferrocytochrome c + 2 H+ <=> Nitrous oxide + 2 Ferricytochrome c + H2O (R00294, EC 1.7.2.5). Catalysed by nitric oxide reductase subunit B: ATN00_01980, ATN00_04850.

The pathway described above: Nitrogen cycle - Sphingobium wenxiniae
KEGG pathway sbd01310
Class: Pathway map

Modules complete in this genome:
* Assimilatory nitrate reduction, nitrate => ammonia (M00531)
